A KEGG organism pathway
Organism: Cebidichthys violaceus (monkeyface prickleback) (Eukaryotes > Animals > Fishes > other Teleostei) (part 1 of 2)
Derived from the reference map by orthology, which does not show that the pathway is active here.

Reaction sequence 1
(1) beta-D-Glucose 6-phosphate <=> D-Glucono-1,5-lactone 6-phosphate. beta-D-Glucose 6-phosphate + NADP+ <=> D-Glucono-1,5-lactone 6-phosphate + NADPH + H+ (R02736, EC 1.1.1.363, 1.1.1.49). Catalysed by glucose-6-phosphate 1-dehydrogenase: 137886963, 137889051. Alternatively: beta-D-Glucose 6-phosphate + NAD+ <=> D-Glucono-1,5-lactone 6-phosphate + NADH + H+ (R10907, EC 1.1.1.363). Catalysed by glucose-6-phosphate 1-dehydrogenase: 137886963, 137889051.
(2) D-Glucono-1,5-lactone 6-phosphate <=> 6-Phospho-D-gluconate. D-Glucono-1,5-lactone 6-phosphate + H2O <=> 6-Phospho-D-gluconate (R02035, EC 3.1.1.31). Catalysed by 6-phosphogluconolactonase: pgls (137878554).
(3) 6-Phospho-D-gluconate <=> D-Ribulose 5-phosphate. 6-Phospho-D-gluconate + NADP+ <=> D-Ribulose 5-phosphate + CO2 + NADPH + H+ (R01528, EC 1.1.1.44). Catalysed by 6-phosphogluconate dehydrogenase: pgd (137889488). Alternatively: 6-Phospho-D-gluconate + NAD+ <=> D-Ribulose 5-phosphate + CO2 + NADH + H+ (R10221, EC 1.1.1.343). Catalysed by 6-phosphogluconate dehydrogenase: pgd.
(4) D-Ribulose 5-phosphate <=> D-Xylulose 5-phosphate (R01529, EC 5.1.3.1). Catalysed by ribulose-phosphate 3-epimerase: rpe (137868223).
(5) From the product of step 3: D-Ribulose 5-phosphate <=> D-Ribose 5-phosphate. D-Ribose 5-phosphate <=> D-Ribulose 5-phosphate (R01056, EC 5.3.1.6). Catalysed by ribose 5-phosphate isomerase A: rpia (137877854).
(6) D-Ribose 5-phosphate + D-Xylulose 5-phosphate <=> Sedoheptulose 7-phosphate + D-Glyceraldehyde 3-phosphate. Sedoheptulose 7-phosphate + D-Glyceraldehyde 3-phosphate <=> D-Ribose 5-phosphate + D-Xylulose 5-phosphate (R01641, EC 2.2.1.1). Catalysed by transketolase: tkta (137873716), 137889567, tktb (137889845).
(7) Sedoheptulose 7-phosphate + D-Glyceraldehyde 3-phosphate <=> D-Erythrose 4-phosphate + D-Fructose 6-phosphate (R08575, EC 2.2.1.2). Catalysed by transaldolase: taldo1 (137882179).
(8) D-Erythrose 4-phosphate + D-Xylulose 5-phosphate <=> D-Fructose 6-phosphate + D-Glyceraldehyde 3-phosphate. D-Fructose 6-phosphate + D-Glyceraldehyde 3-phosphate <=> D-Erythrose 4-phosphate + D-Xylulose 5-phosphate (R01067, EC 2.2.1.1). Catalysed by transketolase: tkta, 137889567, tktb.
(9) D-Fructose 6-phosphate <=> alpha-D-Glucose 6-phosphate. alpha-D-Glucose 6-phosphate <=> D-Fructose 6-phosphate (R13199, EC 5.3.1.9). Catalysed by glucose-6-phosphate isomerase: 137880949, gpib (137887699).
(10) alpha-D-Glucose 6-phosphate <=> beta-D-Glucose 6-phosphate (R02739, EC 5.3.1.9). Catalysed by glucose-6-phosphate isomerase: 137880949, gpib.

Reaction sequence 2 (genes listed for only part of it)
(1) CO2 + D-Ribulose 1,5-bisphosphate <=> 3-Phospho-D-glycerate. Reaction R00024. No gene is listed for this step.
(2) 3-Phospho-D-glycerate <=> 3-Phospho-D-glyceroyl phosphate. ATP + 3-Phospho-D-glycerate <=> ADP + 3-Phospho-D-glyceroyl phosphate (R01512, EC 2.7.2.3). Catalysed by phosphoglycerate kinase: pgk1 (137876213).
(3) 3-Phospho-D-glyceroyl phosphate <=> D-Glyceraldehyde 3-phosphate. D-Glyceraldehyde 3-phosphate + Orthophosphate + NAD+ <=> 3-Phospho-D-glyceroyl phosphate + NADH + H+ (R01061, EC 1.2.1.12). Catalysed by glyceraldehyde 3-phosphate dehydrogenase (phosphorylating): 137872932, gapdh (137890838).
(4) D-Glyceraldehyde 3-phosphate <=> Glycerone phosphate (R01015, EC 5.3.1.1). Catalysed by triosephosphate isomerase (TIM): 137872926, tpi1b (137891206).
(5) D-Glyceraldehyde 3-phosphate + Glycerone phosphate <=> D-Fructose 1,6-bisphosphate. D-Fructose 1,6-bisphosphate <=> Glycerone phosphate + D-Glyceraldehyde 3-phosphate (R01068, EC 4.1.2.13). Catalysed by fructose-bisphosphate aldolase, class I: aldob (137875452), aldoca (137876081), aldocb (137876368), 137882459.
(6) D-Fructose 1,6-bisphosphate <=> D-Fructose 6-phosphate. D-Fructose 1,6-bisphosphate + H2O <=> D-Fructose 6-phosphate + Orthophosphate (R00762, EC 3.1.3.11). Catalysed by fructose-1,6-bisphosphatase I: 137869283, fbp2 (137879876), 137879976.
(7) D-Fructose 6-phosphate + D-Glyceraldehyde 3-phosphate <=> D-Erythrose 4-phosphate + D-Xylulose 5-phosphate. Reaction R01067 (tkta, 137889567, tktb), as in step 8 of reaction sequence 1.
(8) D-Erythrose 4-phosphate + Glycerone phosphate <=> Sedoheptulose 1,7-bisphosphate. Sedoheptulose 1,7-bisphosphate <=> Glycerone phosphate + D-Erythrose 4-phosphate (R01829, EC 4.1.2.13). Catalysed by fructose-bisphosphate aldolase, class I: aldob, aldoca, aldocb, 137882459.
(9) From the product of step 7: D-Erythrose 4-phosphate + D-Fructose 6-phosphate <=> Sedoheptulose 7-phosphate + D-Glyceraldehyde 3-phosphate. Reaction R08575 (taldo1), as in step 7 of reaction sequence 1.
(10) From the product of step 8: Sedoheptulose 1,7-bisphosphate <=> Sedoheptulose 7-phosphate. Reaction R01845. No gene is listed for this step.
(11) Sedoheptulose 7-phosphate + D-Glyceraldehyde 3-phosphate <=> D-Ribose 5-phosphate + D-Xylulose 5-phosphate. Reaction R01641 (tkta, 137889567, tktb), as in step 6 of reaction sequence 1.
(12) D-Ribose 5-phosphate <=> D-Ribulose 5-phosphate. Reaction R01056 (rpia), as in step 5 of reaction sequence 1.
(13) From the product of step 11: D-Xylulose 5-phosphate <=> D-Ribulose 5-phosphate. Reaction R01529 (rpe), as in step 4 of reaction sequence 1.
(14) D-Ribulose 5-phosphate <=> D-Ribulose 1,5-bisphosphate. Reaction R01523. No gene is listed for this step.

Further reactions
- Acetyl-CoA <=> Malonyl-CoA. ATP + Acetyl-CoA + HCO3- <=> ADP + Orthophosphate + Malonyl-CoA (R00742, EC 6.4.1.2). Catalysed by acetyl-CoA carboxylase / biotin carboxylase 2: acacb (137866976); acetyl-CoA carboxylase / biotin carboxylase 1: acaca (137876651).
- 3-Hydroxypropionyl-CoA <=> Propenoyl-CoA. 3-Hydroxypropionyl-CoA <=> Propenoyl-CoA + H2O (R03045, EC 4.2.1.17). Catalysed by enoyl-CoA hydratase: echs1 (137881368); enoyl-CoA hydratase / 3-hydroxyacyl-CoA dehydrogenase / 3,2-trans-enoyl-CoA isomerase: ehhadh (137867034); enoyl-CoA hydratase / long-chain 3-hydroxyacyl-CoA dehydrogenase: hadhab (137880413).
- Propanoyl-CoA <=> (S)-Methylmalonyl-CoA. ATP + Propanoyl-CoA + HCO3- <=> ADP + Orthophosphate + (S)-Methylmalonyl-CoA (R01859, EC 6.4.1.3). Catalysed by propionyl-CoA carboxylase alpha subunit: pcca (137878552); propionyl-CoA carboxylase beta subunit: pccb (137866448).
- (S)-Methylmalonyl-CoA <=> (R)-Methylmalonyl-CoA. (R)-Methylmalonyl-CoA <=> (S)-Methylmalonyl-CoA (R02765, EC 5.1.99.1). Catalysed by methylmalonyl-CoA/ethylmalonyl-CoA epimerase: mcee (137874211).
- Succinate <=> Fumarate. Quinone + Succinate <=> Hydroquinone + Fumarate (R02164, EC 1.3.5.1). Catalysed by succinate dehydrogenase (ubiquinone) flavoprotein subunit: sdha (137890865); succinate dehydrogenase (ubiquinone) iron-sulfur subunit: sdhb (137873681), 137889224; succinate dehydrogenase (ubiquinone) cytochrome b560 subunit: sdhc (137890637); succinate dehydrogenase (ubiquinone) membrane anchor subunit: 137868806.
- Fumarate <=> (S)-Malate. (S)-Malate <=> Fumarate + H2O (R01082, EC 4.2.1.2). Catalysed by fumarate hydratase, class II: fh (137870226).
- Crotonoyl-CoA <=> (S)-3-Hydroxybutanoyl-CoA. (S)-3-Hydroxybutanoyl-CoA <=> Crotonoyl-CoA + H2O (R03026, EC 4.2.1.17). Catalysed by enoyl-CoA hydratase: echs1; enoyl-CoA hydratase / 3-hydroxyacyl-CoA dehydrogenase / 3,2-trans-enoyl-CoA isomerase: ehhadh; enoyl-CoA hydratase / long-chain 3-hydroxyacyl-CoA dehydrogenase: hadhab.
- (S)-3-Hydroxybutanoyl-CoA <=> Acetoacetyl-CoA. (S)-3-Hydroxybutanoyl-CoA + NAD+ <=> Acetoacetyl-CoA + NADH + H+ (R01975, EC 1.1.1.35). Catalysed by 3-hydroxyacyl-CoA dehydrogenase: hadh (137885277); enoyl-CoA hydratase / 3-hydroxyacyl-CoA dehydrogenase / 3,2-trans-enoyl-CoA isomerase: ehhadh.
- Acetoacetyl-CoA <=> Acetyl-CoA. 2 Acetyl-CoA <=> CoA + Acetoacetyl-CoA (R00238, EC 2.3.1.9). Catalysed by acetyl-CoA C-acetyltransferase: acat1 (137880138), acat2 (137882281).
- Pyruvate <=> Oxaloacetate. ATP + Pyruvate + HCO3- <=> ADP + Orthophosphate + Oxaloacetate (R00344, EC 6.4.1.1). Catalysed by pyruvate carboxylase: 137874831.
- Oxaloacetate <=> (S)-Malate. (S)-Malate + NAD+ <=> Oxaloacetate + NADH + H+ (R00342, EC 1.1.1.37). Catalysed by malate dehydrogenase: mdh1ab (137872225), 137885498; malate dehydrogenase: mdh2 (137890930).
- 2-Oxoglutarate <=> Isocitrate. Isocitrate + NADP+ <=> 2-Oxoglutarate + CO2 + NADPH + H+ (R00267, EC 1.1.1.42). Catalysed by isocitrate dehydrogenase: idh1 (137866583), idh2 (137881159), 137887447.
- Isocitrate <=> cis-Aconitate. Isocitrate <=> cis-Aconitate + H2O (R01900, EC 4.2.1.3). Catalysed by aconitate hydratase: aco1 (137874786), aco2 (137878133).
- cis-Aconitate <=> Citrate. Citrate <=> cis-Aconitate + H2O (R01325, EC 4.2.1.3). Catalysed by aconitate hydratase: aco1, aco2.
- Citrate <=> Acetyl-CoA. ATP + Citrate + CoA <=> ADP + Orthophosphate + Acetyl-CoA + Oxaloacetate (R00352, EC 2.3.3.8). Catalysed by ATP citrate (pro-S)-lyase: aclya (137878216), aclyb (137886663).
- (2S)-Ethylmalonyl-CoA <=> (2R)-Ethylmalonyl-CoA (R09979, EC 5.1.99.1). Catalysed by methylmalonyl-CoA/ethylmalonyl-CoA epimerase: mcee.
- Oxaloacetate + Acetyl-CoA <=> Citrate. Citrate + CoA <=> Acetyl-CoA + H2O + Oxaloacetate (R00351, EC 2.3.3.1). Catalysed by citrate synthase: cs (137889758).
- Isocitrate <=> Oxalosuccinate. Isocitrate + NADP+ <=> Oxalosuccinate + NADPH + H+ (R01899, EC 1.1.1.42). Catalysed by isocitrate dehydrogenase: idh1, idh2, 137887447.
- Oxalosuccinate <=> 2-Oxoglutarate. Oxalosuccinate <=> 2-Oxoglutarate + CO2 (R00268, EC 1.1.1.42). Catalysed by isocitrate dehydrogenase: idh1, idh2, 137887447.
- 2-Oxoglutarate <=> L-Glutamate. L-Glutamate + NADP+ + H2O <=> 2-Oxoglutarate + Ammonia + NADPH + H+ (R00248, EC 1.4.1.3). Catalysed by glutamate dehydrogenase (NAD(P)+): 137890292.
- Glutaryl-CoA <=> Crotonoyl-CoA. Glutaryl-CoA + Electron-transferring flavoprotein <=> Crotonoyl-CoA + Reduced electron-transferring flavoprotein + CO2 (R02488, EC 1.3.8.6). Catalysed by glutaryl-CoA dehydrogenase: gcdha (137886565), 137892122.
- L-2-Aminoadipate <=> 2-Oxoadipate. L-2-Aminoadipate + 2-Oxoglutarate <=> 2-Oxoadipate + L-Glutamate (R01939, EC 2.6.1.39). Catalysed by kynurenine/2-aminoadipate aminotransferase: aadat (137885828).
- Glycine <=> L-Serine. 5,10-Methylenetetrahydrofolate + Glycine + H2O <=> Tetrahydrofolate + L-Serine (R00945, EC 2.1.2.1). Catalysed by glycine hydroxymethyltransferase: shmt2 (137873900), 137878218, 137889399.
- L-Serine <=> Hydroxypyruvate. L-Serine + Glyoxylate <=> Hydroxypyruvate + Glycine (R00588, EC 2.6.1.45). Catalysed by alanine-glyoxylate transaminase / serine-glyoxylate transaminase / serine-pyruvate transaminase: agxtb (137866168), agxta (137870518).
- Hydroxypyruvate <=> D-Glycerate. D-Glycerate + NAD+ <=> Hydroxypyruvate + NADH + H+ (R01388, EC 1.1.1.81). Catalysed by glyoxylate/hydroxypyruvate reductase: grhpra (137875464), grhprb (137885456).
- D-Glycerate <=> 2-Phospho-D-glycerate. D-Glycerate + ATP <=> 2-Phospho-D-glycerate + ADP (R08572, EC 2.7.1.165). Catalysed by glycerate 2-kinase: glyctk (137873817).
- 2-Phospho-D-glycerate <=> Phosphoenolpyruvate. 2-Phospho-D-glycerate <=> Phosphoenolpyruvate + H2O (R00658, EC 4.2.1.11). Catalysed by enolase 1/2/3: 137872927, eno1b (137873742), eno3 (137874384), eno1a (137889010), 137891411.
- 5-Carboxy-2-pentenoyl-CoA <=> (3S)-3-Hydroxyadipyl-CoA. 5-Carboxy-2-pentenoyl-CoA + H2O <=> (3S)-3-Hydroxyadipyl-CoA (R06942, EC 4.2.1.17). Catalysed by enoyl-CoA hydratase: echs1; enoyl-CoA hydratase / 3-hydroxyacyl-CoA dehydrogenase / 3,2-trans-enoyl-CoA isomerase: ehhadh; enoyl-CoA hydratase / long-chain 3-hydroxyacyl-CoA dehydrogenase: hadhab.
- (3S)-3-Hydroxyadipyl-CoA <=> 3-Oxoadipyl-CoA. (3S)-3-Hydroxyadipyl-CoA + NAD+ <=> 3-Oxoadipyl-CoA + NADH + H+ (R06941, EC 1.1.1.35). Catalysed by 3-hydroxyacyl-CoA dehydrogenase: hadh; enoyl-CoA hydratase / 3-hydroxyacyl-CoA dehydrogenase / 3,2-trans-enoyl-CoA isomerase: ehhadh.
- Oxaloacetate <=> L-Aspartate. L-Aspartate + 2-Oxoglutarate <=> Oxaloacetate + L-Glutamate (R00355, EC 2.6.1.1). Catalysed by aspartate aminotransferase, cytoplasmic: got1l1 (137867348), 137874339, got1 (137880933); aspartate aminotransferase, mitochondrial: got2b (137887457).
- Pyruvate <=> L-Alanine. L-Alanine + 2-Oxoglutarate <=> Pyruvate + L-Glutamate (R00258, EC 2.6.1.2). Catalysed by alanine transaminase: si:ch211-217a12.1 (137871802), gpt2 (137872472), 137883488, 137883541, 137887986, gpt (137892607).
- Acetate <=> Acetyl-CoA. ATP + Acetate + CoA <=> AMP + Diphosphate + Acetyl-CoA (R00235, EC 6.2.1.1). Catalysed by acetyl-CoA synthetase: acss2l (137866095), 137882271, acss2 (137889193), acss1 (137890288).
- Formate + Tetrahydrofolate <=> 10-Formyltetrahydrofolate. Tetrahydrofolate + Formate + ATP <=> ADP + Orthophosphate + 10-Formyltetrahydrofolate (R00943, EC 6.3.4.3). Catalysed by methylenetetrahydrofolate dehydrogenase (NADP+) / methenyltetrahydrofolate cyclohydrolase / formyltetrahydrofolate synthetase: mthfd1b (137880301).
- 10-Formyltetrahydrofolate <=> 5,10-Methenyltetrahydrofolate. 5,10-Methenyltetrahydrofolate + H2O <=> 10-Formyltetrahydrofolate + H+ (R01655, EC 3.5.4.9). Catalysed by methylenetetrahydrofolate dehydrogenase (NADP+) / methenyltetrahydrofolate cyclohydrolase / formyltetrahydrofolate synthetase: mthfd1b.
- 5,10-Methenyltetrahydrofolate <=> 5,10-Methylenetetrahydrofolate. 5,10-Methylenetetrahydrofolate + NADP+ <=> 5,10-Methenyltetrahydrofolate + NADPH (R01220, EC 1.5.1.5). Catalysed by methylenetetrahydrofolate dehydrogenase (NADP+) / methenyltetrahydrofolate cyclohydrolase / formyltetrahydrofolate synthetase: mthfd1b.
- (2R)-3-Sulfolactate <=> 3-Sulfopyruvate. (2R)-3-Sulfolactate + NAD+ <=> 3-Sulfopyruvate + NADH + H+ (R07136, EC 1.1.1.37). Catalysed by malate dehydrogenase: mdh1ab, 137885498; malate dehydrogenase: mdh2.
- 3-Oxopropanoate <=> Acetyl-CoA. 3-Oxopropanoate + CoA + NAD+ <=> Acetyl-CoA + CO2 + NADH + H+ (R00705, EC 1.2.1.18, 1.2.1.27). Catalysed by malonate-semialdehyde dehydrogenase (acetylating) / methylmalonate-semialdehyde dehydrogenase: 137869541, 137871246.
- 3-Oxopropanoate <=> Acetyl-CoA. 3-Oxopropanoate + CoA + NADP+ <=> Acetyl-CoA + CO2 + NADPH + H+ (R00706, EC 1.2.1.18). Catalysed by malonate-semialdehyde dehydrogenase (acetylating) / methylmalonate-semialdehyde dehydrogenase: 137869541, 137871246.
- Glycerone <=> Glycerone phosphate. ATP + Glycerone <=> ADP + Glycerone phosphate (R01011, EC 2.7.1.29). Catalysed by triose/dihydroxyacetone kinase / FAD-AMP lyase (cyclizing): tkfc (137870690).
- D-Fructose 6-phosphate <=> D-Fructose 1,6-bisphosphate. ATP + D-Fructose 6-phosphate <=> ADP + D-Fructose 1,6-bisphosphate (R00756, EC 2.7.1.11). Catalysed by 6-phosphofructokinase 1: pfkla (137866980), pfkpa (137871723), pfkmb (137879396), pfkpb (137884428).
- (S)-Malate <=> Pyruvate + CO2. (S)-Malate + NADP+ <=> Pyruvate + CO2 + NADPH + H+ (R00216, EC 1.1.1.40). Catalysed by malate dehydrogenase (oxaloacetate-decarboxylating)(NADP+): me3 (137868281), me1 (137887229).
- Sulfate <=> Adenylyl sulfate. ATP + Sulfate <=> Diphosphate + Adenylyl sulfate (R00529, EC 2.7.7.4). Catalysed by 3'-phosphoadenosine 5'-phosphosulfate synthase: 137880085, papss1 (137885248).
- Adenylyl sulfate <=> 3'-Phosphoadenylyl sulfate. ATP + Adenylyl sulfate <=> ADP + 3'-Phosphoadenylyl sulfate (R00509, EC 2.7.1.25). Catalysed by 3'-phosphoadenosine 5'-phosphosulfate synthase: 137880085, papss1.
- Acetaldehyde <=> Acetate. Acetaldehyde + NAD+ + H2O <=> Acetate + NADH + H+ (R00710, EC 1.2.1.3). Catalysed by aldehyde dehydrogenase (NAD+): aldh3a2b (137876501), 137876653, 137876670, 137890466, aldh16a1 (137892113); aldehyde dehydrogenase family 9 member A1: aldh9a1b (137866026), aldh9a1a.1 (137870548); aldehyde dehydrogenase family 7 member A1: aldh7a1 (137870298).
- Acetaldehyde <=> Acetate. Acetaldehyde + NADP+ + H2O <=> Acetate + NADPH + H+ (R00711, EC 1.2.1.5). Catalysed by aldehyde dehydrogenase (NAD(P)+): aldh3b4 (137867360), aldh3b1 (137888173), 137888509, 137890749.
- Ethylene oxide <=> Ethylene glycol. Ethylene oxide + H2O <=> Ethylene glycol (R05842, EC 3.3.2.10). Catalysed by soluble epoxide hydrolase / lipid-phosphate phosphatase: ephx2 (137878821).
- Glycolate <=> Glyoxylate. Glycolate + NADP+ <=> Glyoxylate + NADPH + H+ (R00465, EC 1.1.1.79). Catalysed by glyoxylate/hydroxypyruvate reductase: grhpra, grhprb.
- Glycolate <=> Glyoxylate. Glycolate + Oxygen <=> Glyoxylate + Hydrogen peroxide (R00475, EC 1.1.3.15). Catalysed by (S)-2-hydroxy-acid oxidase: hao1 (137882503), hao2 (137890202).
- Succinate <=> Succinyl-CoA. ITP + Succinate + CoA <=> IDP + Orthophosphate + Succinyl-CoA (R00727, EC 6.2.1.4). Catalysed by succinyl-CoA synthetase alpha subunit: suclg1 (137884838); succinyl-CoA synthetase beta subunit: sucla2 (137866207), suclg2 (137879477).
- Fumarate + Acetoacetate <=> 4-Fumarylacetoacetate. Acetoacetate + Fumarate <=> 4-Fumarylacetoacetate + H2O (R01364, EC 3.7.1.2). Catalysed by fumarylacetoacetase: fah (137887624).
- Pyruvate <=> Phosphoenolpyruvate. ATP + Pyruvate <=> ADP + Phosphoenolpyruvate (R00200, EC 2.7.1.40). Catalysed by pyruvate kinase: pkmb (137881577), pkma (137887769), pklr (137891514).
- Pyruvate <=> Acetyl-CoA. Pyruvate + CoA + NAD+ <=> Acetyl-CoA + CO2 + NADH + H+ (R00209, EC 1.2.1.104). Catalysed by pyruvate dehydrogenase E1 component subunit alpha: pdha1b (137872062), pdha1a (137876323); pyruvate dehydrogenase E1 component subunit beta: pdhb (137880712); dihydrolipoyl dehydrogenase: dldh (137881390); pyruvate dehydrogenase E2 component (dihydrolipoyllysine-residue acetyltransferase): dlat (137876351).
- Succinate semialdehyde <=> Succinate. Succinate semialdehyde + NAD+ + H2O <=> Succinate + NADH + H+ (R00713, EC 1.2.1.24). Catalysed by succinate-semialdehyde dehydrogenase: aldh5a1 (137873377).
- Oxaloacetate <=> Phosphoenolpyruvate. GTP + Oxaloacetate <=> GDP + Phosphoenolpyruvate + CO2 (R00431, EC 4.1.1.32). Catalysed by phosphoenolpyruvate carboxykinase (GTP): pck1 (137867986), pck2 (137871746).
- Oxaloacetate <=> Phosphoenolpyruvate. ITP + Oxaloacetate <=> IDP + Phosphoenolpyruvate + CO2 (R00726, EC 4.1.1.32). Catalysed by phosphoenolpyruvate carboxykinase (GTP): pck1, pck2.
- L-Glutamate <=> 2-Oxoglutarate. L-Glutamate + NAD+ + H2O <=> 2-Oxoglutarate + Ammonia + NADH + H+ (R00243, EC 1.4.1.3). Catalysed by glutamate dehydrogenase (NAD(P)+): 137890292.
- 2-Oxoglutarate <=> Succinyl-CoA. 2-Oxoglutarate + CoA + NAD+ <=> Succinyl-CoA + CO2 + NADH + H+ (R08549, EC 1.2.1.105). Catalysed by 2-oxoglutarate dehydrogenase E1 component: ogdha (137866825), ogdhb (137869164), ogdhl (137880466); dihydrolipoyl dehydrogenase: dldh; 2-oxoglutarate dehydrogenase E2 component (dihydrolipoamide succinyltransferase): dlst (137880388), 137882361.
- L-Glutamate <=> 4-Aminobutanoate. L-Glutamate <=> 4-Aminobutanoate + CO2 (R00261, EC 4.1.1.15). Catalysed by glutamate decarboxylase: 137867845, gad2 (137872000), 137892678, gad1b (137892694).

This pathway is Microbial metabolism in diverse environments - Cebidichthys violaceus (monkeyface prickleback).
KEGG pathway cve01120
Class: Pathway map
